GCA_014131695.1 (dienerlab/2026_strain_course): coenzyme A biosynthesis I (prokaryotic)
Organism: an organism or community that the file does not name
3 reactions and 1 gene.

reaction | equation | compartment | EC | gene rule | PMID
rxn09177_c0: (R)-4'-Phosphopantothenate:L-cysteine ligase | CTP + L-Cysteine + 4-phosphopantothenate => PPi + 2 H+ + CMP + (R)-4'-Phosphopantothenoyl-L-cysteine | cytosol | 6.3.2.5 | CP036346_1_1578 | -
rxn02341_c0: N-[(R)-4'-Phosphopantothenoyl]-L-cysteine carboxy-lyase | H+ + (R)-4'-Phosphopantothenoyl-L-cysteine => CO2 + Phosphopantetheine | cytosol | 4.1.1.36 | CP036346_1_1578 | -
rxn12512_c0: (R)-4'-Phosphopantothenate:L-cysteine ligase | ATP + L-Cysteine + 4-phosphopantothenate => PPi + 2 H+ + AMP + (R)-4'-Phosphopantothenoyl-L-cysteine | cytosol | 6.3.2.5 | CP036346_1_1578 | -